Oscillatoria-nigro-viridis (paromita98/RECONSTRUCTION-OF-GENOME-SCALE-METABOLIC-MODEL): PWY-8328
Organism: an organism or community that the file does not name
3 reactions and 1 gene.

reaction | equation | compartment | EC | gene rule | PMID
Acetate:CoA ligase (AMP-forming) | ATP + CoA + Acetate → PPi + H+ + AMP + Acetyl-CoA | cytosol | 6.2.1.1 | NC_019729_1_1915215_1913272 | -
ATP:acetate adenylyltransferase | ATP + Acetate → PPi + Acetyl adenylate | cytosol | 6.2.1.1 | NC_019729_1_1915215_1913272 | -
acetyl adenylate:CoA acetyltransferase | CoA + Acetyl adenylate → H+ + AMP + Acetyl-CoA | cytosol | 6.2.1.1 | NC_019729_1_1915215_1913272 | -